A KEGG organism pathway
Organism: Pseudomonas aeruginosa NCGM 1900 (Prokaryotes > Bacteria > other Gammaproteobacteria > Pseudomonas)
The steps and any description are KEGG's general ones. This genome's genes are matched to them by orthology.

[Reaction sequence 1]
(1) Sulfate => Adenylyl sulfate. ATP + Sulfate <=> Diphosphate + Adenylyl sulfate (R00529, EC 2.7.7.4). Catalysed by bifunctional enzyme CysN/CysC: cysN (NCGM1900_2272); sulfate adenylyltransferase subunit 2: cysD (NCGM1900_2273).
(2) Adenylyl sulfate => 3'-Phosphoadenylyl sulfate. ATP + Adenylyl sulfate <=> ADP + 3'-Phosphoadenylyl sulfate (R00509, EC 2.7.1.25). Catalysed by bifunctional enzyme CysN/CysC: cysN.
(3) 3'-Phosphoadenylyl sulfate => Sulfite. Thioredoxin + 3'-Phosphoadenylyl sulfate <=> Thioredoxin disulfide + Sulfite + Adenosine 3',5'-bisphosphate (R02021, EC 1.8.4.8). Catalysed by phosphoadenosine phosphosulfate reductase: cysH (NCGM1900_4809).
(4) Sulfite => Hydrogen sulfide. Hydrogen sulfide + 3 NADP+ + 3 H2O <=> Sulfite + 3 NADPH + 3 H+ (R00858, EC 1.8.1.2). Catalysed by sulfite reductase (NADPH) flavoprotein alpha-component: piuB (NCGM1900_2346); sulfite reductase (NADPH) hemoprotein beta-component: cysI (NCGM1900_0830), cysI (NCGM1900_4660).

[Further reactions]
* Thiosulfate => Tetrathionate. 2 Thiosulfate + 2 Ferricytochrome c <=> Tetrathionate + 2 Ferrocytochrome c (R00029, EC 1.8.2.2). Catalysed by thiosulfate dehydrogenase: NCGM1900_2409, NCGM1900_4048.
* Hydrogen sulfide => L-Cysteine. O-Acetyl-L-serine + Hydrogen sulfide <=> L-Cysteine + Acetate (R00897, EC 2.5.1.47). Catalysed by cysteine synthase: NCGM1900_1547, cysK (NCGM1900_3787).

The pathway described above: Sulfur cycle - Pseudomonas aeruginosa NCGM 1900
KEGG pathway paeb01320
Class: Pathway map

[Modules complete in this genome]
* Cysteine biosynthesis, serine => cysteine (M00021)
* Assimilatory sulfate reduction, sulfate => H2S (M00176)
